Pathway: Pyrimidine metabolism - Arthrobacter sp. U41
KEGG pathway aru00240
Organism: Arthrobacter sp. U41 (Prokaryotes > Bacteria > Actinomycetota > Arthrobacter)
Genes are placed on KEGG's reference pathway by orthology. The organism may not use every step.
Class: Metabolism > Nucleotide metabolism

[Pyrimidine deoxyribonucleotide biosynthesis, UDP => dTTP (module M00938, complete in this genome)]
1. UDP => dUDP. dUDP + Thioredoxin disulfide + H2O <=> Thioredoxin + UDP (R02018, EC 1.17.4.1). Catalysed by ribonucleoside-diphosphate reductase alpha chain: ASPU41_17510; ribonucleoside-diphosphate reductase beta chain: ASPU41_17505.
2. dUDP <=> dUTP. ATP + dUDP <=> ADP + dUTP (R02331, EC 2.7.4.6). Catalysed by nucleoside-diphosphate kinase: ASPU41_17685.
3. dUTP => dUMP. dUTP + H2O <=> dUMP + Diphosphate (R02100, EC 3.6.1.23). Catalysed by dUTP diphosphatase: ASPU41_13465.
4. dUMP => dTMP. dUMP + 5,10-Methylenetetrahydrofolate <=> Dihydrofolate + dTMP (R02101, EC 2.1.1.45). Catalysed by thymidylate synthase: ASPU41_01050.
5. dTMP => dTDP. ATP + dTMP <=> ADP + dTDP (R02094, EC 2.7.4.9). Catalysed by dTMP kinase: ASPU41_09120, ASPU41_21095, ASPU41_21520.
6. dTDP <=> dTTP. ATP + dTDP <=> ADP + dTTP (R02093, EC 2.7.4.6). Catalysed by nucleoside-diphosphate kinase: ASPU41_17685.

[Pyrimidine ribonucleotide biosynthesis, UMP => UDP/UTP,CDP/CTP (module M00052, complete in this genome)]
1. UMP <=> UDP. ATP + UMP <=> ADP + UDP (R00158, EC 2.7.4.22). Catalysed by uridylate kinase: ASPU41_12050.
2. UDP <=> UTP. ATP + UDP <=> ADP + UTP (R00156, EC 2.7.4.6). Catalysed by nucleoside-diphosphate kinase: ASPU41_17685.
3. UTP => CTP. ATP + UTP + Ammonia <=> ADP + Orthophosphate + CTP (R00571, EC 6.3.4.2). Catalysed by CTP synthase: ASPU41_12900. Alternatively: ATP + UTP + L-Glutamine + H2O <=> ADP + Orthophosphate + CTP + L-Glutamate (R00573, EC 6.3.4.2). Catalysed by CTP synthase: ASPU41_12900.
4. CTP <=> CDP. ATP + CDP <=> ADP + CTP (R00570, EC 2.7.4.6). Catalysed by nucleoside-diphosphate kinase: ASPU41_17685.

[Deoxyribonucleotide biosynthesis, ADP/GDP/CDP/UDP => dATP/dGTP/dCTP/dUTP (module M00053, complete in this genome)]
1. ADP => dADP. dADP + Thioredoxin disulfide + H2O <=> Thioredoxin + ADP (R02017, EC 1.17.4.1). Catalysed by ribonucleoside-diphosphate reductase alpha chain: ASPU41_17510; ribonucleoside-diphosphate reductase beta chain: ASPU41_17505.
2. dADP => dATP. ATP + dADP <=> ADP + dATP (R01137, EC 2.7.4.6). Catalysed by nucleoside-diphosphate kinase: ASPU41_17685.
3. New starting compound: GDP => dGDP. dGDP + Thioredoxin disulfide + H2O <=> GDP + Thioredoxin (R02019, EC 1.17.4.1). Catalysed by ribonucleoside-diphosphate reductase alpha chain: ASPU41_17510; ribonucleoside-diphosphate reductase beta chain: ASPU41_17505.
4. dGDP => dGTP. ATP + dGDP <=> ADP + dGTP (R01857, EC 2.7.4.6). Catalysed by nucleoside-diphosphate kinase: ASPU41_17685.
5. New starting compound: CDP => dCDP. dCDP + Thioredoxin disulfide + H2O <=> Thioredoxin + CDP (R02024, EC 1.17.4.1). Catalysed by ribonucleoside-diphosphate reductase alpha chain: ASPU41_17510; ribonucleoside-diphosphate reductase beta chain: ASPU41_17505.
6. dCDP <=> dCTP. ATP + dCDP <=> ADP + dCTP (R02326, EC 2.7.4.6). Catalysed by nucleoside-diphosphate kinase: ASPU41_17685.
7. New starting compound: UDP => dUDP. Reaction R02018 (ASPU41_17510, ASPU41_17505), as in step 1 of module M00938.
8. dUDP <=> dUTP. Reaction R02331 (ASPU41_17685), as in step 2 of module M00938.

[De novo pyrimidine biosynthesis, glutamine (+ PRPP) => UMP (module M00051, partly present)]
1. L-Glutamine => Carbamoyl phosphate. 2 ATP + L-Glutamine + HCO3- + H2O <=> 2 ADP + Orthophosphate + L-Glutamate + Carbamoyl phosphate (R00575, EC 6.3.5.5). Catalysed by carbamoyl-phosphate synthase large subunit: ASPU41_16900; carbamoyl-phosphate synthase small subunit: ASPU41_16905.
2. Carbamoyl phosphate => N-Carbamoyl-L-aspartate. Carbamoyl phosphate + L-Aspartate <=> Orthophosphate + N-Carbamoyl-L-aspartate (R01397, EC 2.1.3.2). Catalysed by aspartate carbamoyltransferase catalytic subunit: ASPU41_16920.
3. N-Carbamoyl-L-aspartate <=> (S)-Dihydroorotate. (S)-Dihydroorotate + H2O <=> N-Carbamoyl-L-aspartate (R01993, EC 3.5.2.3). Catalysed by dihydroorotase: ASPU41_16915.
4. (S)-Dihydroorotate <=> Orotate. (S)-Dihydroorotate + Quinone <=> Orotate + Hydroquinone (R01868, EC 1.3.5.2). Catalysed by dihydroorotate dehydrogenase: ASPU41_16210.
5. Orotate + 5-Phospho-alpha-D-ribose 1-diphosphate <=> Orotidine 5'-phosphate. Orotidine 5'-phosphate + Diphosphate <=> Orotate + 5-Phospho-alpha-D-ribose 1-diphosphate (R01870, EC 2.4.2.10). Catalysed by orotate phosphoribosyltransferase: ASPU41_08230.
6. Orotidine 5'-phosphate => UMP. Orotidine 5'-phosphate <=> UMP + CO2 (R00965, EC 4.1.1.23). Catalysed by orotidine-5'-phosphate decarboxylase: ASPU41_16895.

[Further reactions]
3-Ureidopropionate => beta-Alanine. 3-Ureidopropionate + H2O <=> beta-Alanine + CO2 + Ammonia (R00905, EC 3.5.1.6). Catalysed by beta-ureidopropionase / N-carbamoyl-L-amino-acid hydrolase: ASPU41_10695, ASPU41_20460.
(R)-3-Ureidoisobutyrate => (R)-3-Amino-2-methylpropanoate. (R)-3-Ureidoisobutyrate + H2O <=> (R)-3-Amino-2-methylpropanoate + CO2 + Ammonia (R04666, EC 3.5.1.6). Catalysed by beta-ureidopropionase / N-carbamoyl-L-amino-acid hydrolase: ASPU41_10695, ASPU41_20460.
3-Oxopropanoate => 3-Hydroxypropanoate. 3-Hydroxypropanoate + NADP+ <=> 3-Oxopropanoate + NADPH + H+ (R09289, EC 1.1.1.-). Catalysed by 3-hydroxypropanoate dehydrogenase: ASPU41_06740.
Uracil => UMP. UMP + Diphosphate <=> Uracil + 5-Phospho-alpha-D-ribose 1-diphosphate (R00966, EC 2.4.2.9). Catalysed by uracil phosphoribosyltransferase: ASPU41_08870; pyrimidine operon attenuation protein / uracil phosphoribosyltransferase: ASPU41_16925.
UMP => Uridine. UMP + H2O <=> Uridine + Orthophosphate (R00963, EC 3.1.3.5). Catalysed by 5'-nucleotidase: ASPU41_09015; 5'-nucleotidase: ASPU41_08250.
dUMP => dUDP. ATP + dUMP <=> ADP + dUDP (R02098, EC 2.7.4.9). Catalysed by dTMP kinase: ASPU41_09120, ASPU41_21095, ASPU41_21520.
dUMP => Deoxyuridine. dUMP + H2O <=> Deoxyuridine + Orthophosphate (R02102, EC 3.1.3.5). Catalysed by 5'-nucleotidase: ASPU41_09015; 5'-nucleotidase: ASPU41_08250.
Deoxyuridine => dUMP. ATP + Deoxyuridine <=> ADP + dUMP (R02099, EC 2.7.1.21). Catalysed by thymidine kinase: ASPU41_06920.
Deoxyuridine <=> Uracil. Deoxyuridine + Orthophosphate <=> Uracil + 2-Deoxy-D-ribose 1-phosphate (R02484, EC 2.4.2.4). Catalysed by thymidine phosphorylase: ASPU41_11020.
dTMP => Thymidine. dTMP + H2O <=> Thymidine + Orthophosphate (R01569, EC 3.1.3.5). Catalysed by 5'-nucleotidase: ASPU41_09015; 5'-nucleotidase: ASPU41_08250.
Thymidine => dTMP. ATP + Thymidine <=> ADP + dTMP (R01567, EC 2.7.1.21). Catalysed by thymidine kinase: ASPU41_06920.
Thymidine <=> Thymine + 2-Deoxy-D-ribose 1-phosphate. Thymidine + Orthophosphate <=> Thymine + 2-Deoxy-D-ribose 1-phosphate (R01570, EC 2.4.2.4). Catalysed by thymidine phosphorylase: ASPU41_11020.
dTTP => dTMP. dTTP + H2O <=> dTMP + Diphosphate (R11323, EC 3.6.1.-). Catalysed by nucleoside triphosphate pyrophosphatase: ASPU41_11595.
UTP => UMP. UTP + H2O <=> UMP + Diphosphate (R00662, EC 3.6.1.-). Catalysed by nucleoside triphosphate pyrophosphatase: ASPU41_11595.
CTP => CMP. CTP + H2O <=> CMP + Diphosphate (R00515, EC 3.6.1.-). Catalysed by nucleoside triphosphate pyrophosphatase: ASPU41_11595.
CMP => Cytidine. CMP + H2O <=> Cytidine + Orthophosphate (R00511, EC 3.1.3.5). Catalysed by 5'-nucleotidase: ASPU41_09015; 5'-nucleotidase: ASPU41_08250.
CMP <=> CDP. ATP + CMP <=> ADP + CDP (R00512, EC 2.7.4.25). Catalysed by CMP/dCMP kinase: ASPU41_12990.
dCMP => Deoxycytidine. dCMP + H2O <=> Deoxycytidine + Orthophosphate (R01664, EC 3.1.3.5). Catalysed by 5'-nucleotidase: ASPU41_09015; 5'-nucleotidase: ASPU41_08250.
dCMP <=> dCDP. ATP + dCMP <=> ADP + dCDP (R01665, EC 2.7.4.25). Catalysed by CMP/dCMP kinase: ASPU41_12990.
2'-Deoxy-5-hydroxymethylcytidine-5'-diphosphate => 2'-Deoxy-5-hydroxymethylcytidine-5'-triphosphate. 2'-Deoxy-5-hydroxymethylcytidine-5'-diphosphate + ATP <=> 2'-Deoxy-5-hydroxymethylcytidine-5'-triphosphate + ADP (R00139, EC 2.7.4.6). Catalysed by nucleoside-diphosphate kinase: ASPU41_17685.
Deoxycytidine => Deoxyuridine. Deoxycytidine + H2O <=> Deoxyuridine + Ammonia (R02485, EC 3.5.4.5). Catalysed by cytidine deaminase: ASPU41_11015.
dCTP => dUTP. dCTP + H2O <=> dUTP + Ammonia (R02325, EC 3.5.4.13). Catalysed by dCTP deaminase: ASPU41_04475.
Cytidine => Uridine. Cytidine + H2O <=> Uridine + Ammonia (R01878, EC 3.5.4.5). Catalysed by cytidine deaminase: ASPU41_11015.

[Compounds on the reference map, across all species]
UDP; DNA; RNA; CMP; CTP; L-Glutamine; UTP; Urea; beta-Alanine; UMP; Uracil; CDP; 5-Phospho-alpha-D-ribose 1-diphosphate; Carbamoyl phosphate; Thymine; Thymidine; 3-Oxopropanoate; dCMP; Orotate; Uridine; (S)-Dihydroorotate; dTDP; dTMP; dUMP; Cytosine; Malonate; 5,6-Dihydrouracil; N-Carbamoyl-L-aspartate; dCTP; dTTP; dUTP; Cytidine; Deoxyuridine; 2-Deoxy-D-ribose 1-phosphate; dCDP; Barbiturate; Deoxycytidine; 3',5'-Cyclic CMP; 3-Hydroxypropanoate; Orotidine 5'-phosphate; Pseudouridine 5'-phosphate; (R)-3-Amino-2-methylpropanoate; dUDP; 3'-UMP; Carbamate; Pseudouridine; Methylmalonate; 2',3'-Cyclic CMP; 2',3'-Cyclic UMP; 5-Methylcytosine; 3-Ureidopropionate; 5-Hydroxymethyldeoxycytidylate; 5-Methylbarbiturate; 3'-CMP; P1,P4-Bis(5'-uridyl) tetraphosphate; 2'-Deoxy-5-hydroxymethylcytidine-5'-diphosphate; 2'-Deoxy-5-hydroxymethylcytidine-5'-triphosphate; 3-Oxo-3-ureidopropanoate; (Z)-3-Ureidoacrylate peracid; (Z)-3-Peroxyaminoacrylate; Aminoacrylate; Ureidoacrylate; 3-Oxo-3-ureidoisobutyrate; (R)-5,6-Dihydrothymine; (R)-3-Ureidoisobutyrate; 3',5'-Cyclic UMP

[Modules complete in this genome]
Pyrimidine ribonucleotide biosynthesis, UMP => UDP/UTP,CDP/CTP (M00052)
Deoxyribonucleotide biosynthesis, ADP/GDP/CDP/UDP => dATP/dGTP/dCTP/dUTP (M00053)
Pyrimidine deoxyribonucleotide biosynthesis, UDP => dTTP (M00938)

[Related pathways]
Pentose phosphate pathway; Arginine biosynthesis; Alanine, aspartate and glutamate metabolism; Valine, leucine and isoleucine degradation; beta-Alanine metabolism
